One subsystem of ModelinRefCondition_hcys_L_c (bgoli/cbmpy-dev), a genome-scale metabolic model of an organism or community that the file does not name: 7 reactions.
The model file names no subsystems; reactions are grouped by the subsystem or pathway that their identifiers have in BiGG, VMH, KEGG or MetaCyc, so a group may be only a fragment of its pathway.

reaction | equation | compartment | EC | gene rule | PMID
1,4-dihydroxy-2-naphthoate phytyltransferase | 2 Oxidized ferredoxin + Phytyl diphosphate + 1,4-Dihydroxy-2-naphthoate => H+ + CO2 + Diphosphate + 2 Reduced ferredoxin + Demethylphylloquinone | cytosol | - | - | -
homogenitisate phytyltransferase | H+ + Homogentisate + Phytyl diphosphate => CO2 + Diphosphate + 2-Methyl-6-phytylquinol | cytosol | 2.5.1.115 | - | -
tocopherol cyclase (d) | 2-Methyl-6-phytylquinol => delta-Tocopherol | cytosol | 5.5.1.24 | - | -
tocopherol O-methyltransferase(2) | S-Adenosyl-L-methionine + delta-Tocopherol <=> H+ + S-Adenosyl-L-homocysteine + beta-Tocopherol | cytosol | 2.1.1.95 | - | -
2-methyl-6-phytylbenzoquinone methyltransferase | S-Adenosyl-L-methionine + 2-Methyl-6-phytylquinol <=> H+ + S-Adenosyl-L-homocysteine + 2,3-Dimethyl-5-phytylquinol | cytosol | 2.1.1.295 | - | -
tocopherol cyclase (g) | 2,3-Dimethyl-5-phytylquinol <=> gamma-Tocopherol | cytosol | 5.5.1.24 | - | -
tocopherol O-methyltransferase | S-Adenosyl-L-methionine + gamma-Tocopherol <=> H+ + S-Adenosyl-L-homocysteine + alpha-Tocopherol | cytosol | 2.1.1.95 | - | -

Subsystem: Ubiquinone and other pterpenoids biosynthesis